Tryptophan metabolism in Streptococcus sanguinis SK1087
Subsystem of AGORA2 Streptococcus sanguinis SK1087, a genome-scale metabolic model of Streptococcus sanguinis SK1087, version 2.01. It holds 14 reactions and 19 genes.

1. 5-Hydroxy-L-Tryptophan Decarboxy-Lyase, EC 4.1.1.28
   5-hydroxy-L-tryptophan + H+ => CO2 + Serotonin  (cytosol)
   Genes: WP_002918720.1 or HMPREF9397_RS09575

2. 5-Hydroxykynurenamine Decarboxy-Lyase, EC 4.1.1.28
   5-hydroxykynurenine + H+ => 5-Hydroxykynurenamine + CO2  (cytosol)
   Genes: WP_002918720.1 or HMPREF9397_RS09575

3. Acetyl Coenzyme A C-Acetyltransferase, EC 2.3.1.9
   2 Acetyl-CoA <=> Acetoacetyl-CoA + CoA  (cytosol)

4. anthranilate synthase, EC 4.1.3.27
   chorismate + L-glutamine => anthranilate + L-glutamate + H+ + Pyruvate  (cytosol)
   Genes: 888824.3.1149_2.peg or 888824.3.1150_1.peg

5. anthranilate phosphoribosyltransferase, EC 2.4.2.18
   anthranilate + 5-Phospho-alpha-D-ribose 1-diphosphate => Diphosphate + N-(5-Phospho-D-ribosyl)anthranilate  (cytosol)
   Genes: 888824.3.1148_5.peg

6. phosphoribosylanthranilate isomerase, EC 5.3.1.24
   N-(5-Phospho-D-ribosyl)anthranilate <=> 1-(2-Carboxyphenylamino)-1-deoxy-D-ribulose 5-phosphate  (cytosol)
   Genes: 888824.3.1146_6.peg or 888824.3.644_8.peg

7. indole-3-glycerol-phosphate synthase, EC 4.1.1.48
   1-(2-Carboxyphenylamino)-1-deoxy-D-ribulose 5-phosphate + H+ => C-(3-Indolyl)-glycerol 3-phosphate + CO2 + H2O  (cytosol)
   Genes: 888824.3.1147_9.peg

8. tryptophan synthase (indoleglycerol phosphate), EC 4.2.1.20
   C-(3-Indolyl)-glycerol 3-phosphate + L-serine => Glyceraldehyde 3-phosphate + H2O + L-tryptophan  (cytosol)
   Genes: 888824.3.1144_10.peg or 888824.3.1145_11.peg or 888824.3.1151_11.peg

9. (1S,2R)-1-C-(indol-3-yl)glycerol 3-phosphate, EC 4.2.1.20
   C-(3-Indolyl)-glycerol 3-phosphate <=> Glyceraldehyde 3-phosphate + Indole  (cytosol)
   Genes: (HMPREF9397_RS05600 and (HMPREF9397_RS05565 or HMPREF9397_RS05595)) or HMPREF9397_RS04895

10. tryptophan synthase (indole), EC 4.2.1.122, 4.2.1.20
   Indole + L-serine => H2O + L-tryptophan  (cytosol)
   Genes: ((HMPREF9397_RS05595 or HMPREF9397_RS05565) and HMPREF9397_RS05600) or HMPREF9397_RS04895

11. L-Tryptophan Decarboxy-Lyase, EC 4.1.1.28
   H+ + L-tryptophan => CO2 + Tryptamine  (cytosol)
   Genes: HMPREF9397_RS09575 or WP_002918720.1

12. anthranilate synthase 2, EC 4.1.3.27
   chorismate + Ammonium => anthranilate + H2O + H+ + Pyruvate  (cytosol)
   Genes: HMPREF9397_RS05570 and HMPREF9397_RS05575

13. 5-(2-Formylethyl)-4,6-dihydroxypicolinate: NADP+ Oxidoreductase
   5-(beta-Formylethyl)-4,6-dihydroxypicolinate + H2O + NADP+ <=> 5-(beta-Carboxyethyl)-4,6-dihydroxypicolinate + 2 H+ + NADPH  (cytosol)
   Genes: HMPREF9397_RS08040 or WP_032910421.1

14. 5-(2-Formylethyl)-4,6-dihydroxypicolinate: NAD+ Oxidoreductase
   5-(beta-Formylethyl)-4,6-dihydroxypicolinate + H2O + NAD+ <=> 5-(beta-Carboxyethyl)-4,6-dihydroxypicolinate + 2 H+ + NADH  (cytosol)
   Genes: WP_032910421.1 or HMPREF9397_RS08040